Valine, leucine, and isoleucine metabolism in an organism or community that the file does not name
Subsystem of CL_bin_20_pep (JianfengLiu1/Biohydrogen_GEMs_iMeta), a genome-scale metabolic model of an organism or community that the file does not name. It holds 15 reactions and 10 genes.
The model file names no subsystems; reactions are grouped by the subsystem or pathway that their identifiers have in BiGG, VMH, KEGG or MetaCyc, so a group may be only a fragment of its pathway.

1. 2-aceto-2-hydroxybutanoate synthase (ACHBS), EC 2.2.1.6
   2-Oxobutanoate + H+ + Pyruvate => (S)-2-Aceto-2-hydroxybutanoate + CO2  (cytosol)
   Genes: CL_bin_20_GM000745 or CL_bin_20_GM000874 or (CL_bin_20_GM000745 and CL_bin_20_GM000746) or (CL_bin_20_GM000746 and CL_bin_20_GM000874)

2. Ketol-acid reductoisomerase (2-Acetolactate) (KARA2), EC 1.1.1.86
   (S)-2-Aceto-2-hydroxybutanoate + H+ + NADPH <=> (R)-2,3-Dihydroxy-3-methylpentanoate + NADP+  (cytosol)
   Genes: CL_bin_20_GM000744

3. Dihydroxy-acid dehydratase (2,3-dihydroxy-3-methylpentanoate) (DHAD2), EC 4.2.1.9
   (R)-2,3-Dihydroxy-3-methylpentanoate => (S)-3-Methyl-2-oxopentanoate + H2O  (cytosol)
   Genes: CL_bin_20_GM000917

4. Valine dehydrogenase (ILEDHr_1)
   H2O + L-Isoleucine + NAD+ <=> (S)-3-Methyl-2-oxopentanoate + H+ + NADH + Ammonium  (cytosol)

5. Acetolactate synthase (ACLS), EC 2.2.1.6
   H+ + 2 Pyruvate => (S)-2-Acetolactate + CO2  (cytosol)
   Genes: CL_bin_20_GM000745 or CL_bin_20_GM000874 or (CL_bin_20_GM000745 and CL_bin_20_GM000746) or (CL_bin_20_GM000746 and CL_bin_20_GM000874)

6. Ketol-acid reductoisomerase (2,3-dihydroxy-3-methylbutanoate) (KARA1), EC 1.1.1.383, 1.1.1.86
   (R)-2,3-Dihydroxy-3-methylbutanoate + NADP+ <=> (S)-2-Acetolactate + H+ + NADPH  (cytosol)
   Genes: CL_bin_20_GM000744

7. Dihydroxy-acid dehydratase (2,3-dihydroxy-3-methylbutanoate) (DHAD1), EC 4.2.1.9
   (R)-2,3-Dihydroxy-3-methylbutanoate => 3-Methyl-2-oxobutanoate + H2O  (cytosol)
   Genes: CL_bin_20_GM000917

8. 2-isopropylmalate synthase (IPPS), EC 2.3.3.13
   3-Methyl-2-oxobutanoate + Acetyl-CoA + H2O => 3-Carboxy-3-hydroxy-4-methylpentanoate + CoA + H+  (cytosol)
   Genes: CL_bin_20_GM000723

9. 2-isopropylmalate hydratase (IPPMIb), EC 4.2.1.33
   2-Isopropylmaleate + H2O <=> 3-Carboxy-3-hydroxy-4-methylpentanoate  (cytosol)
   Genes: CL_bin_20_GM000373 or (CL_bin_20_GM000373 and CL_bin_20_GM000656)

10. Valine transaminase (VALTA), EC 2.6.1.42, 2.6.1.6
   2-Oxoglutarate + L-Valine <=> 3-Methyl-2-oxobutanoate + L-Glutamate  (cytosol)
   Genes: CL_bin_20_GM001401

11. Leucine transaminase (LEUTA), EC 2.6.1.42, 2.6.1.6, 2.6.1.67
   2-Oxoglutarate + L-Leucine <=> 4-Methyl-2-oxopentanoate + L-Glutamate  (cytosol)
   Genes: CL_bin_20_GM001401

12. 3-isopropylmalate dehydrogenase (IPMD), EC 1.1.1.85
   3-Carboxy-2-hydroxy-4-methylpentanoate + NAD+ => 3-Carboxy-4-methyl-2-oxopentanoate + H+ + NADH  (cytosol)
   Genes: CL_bin_20_GM000372

13. 2-Oxo-4-methyl-3-carboxypentanoate decarboxylation (OMCDC), EC 1.1.1.85
   3-Carboxy-4-methyl-2-oxopentanoate + H+ => 4-Methyl-2-oxopentanoate + CO2  (cytosol)
   Genes: none (spontaneous)

14. 3-isopropylmalate dehydratase (IPPMIa), EC 4.2.1.33
   3-Carboxy-2-hydroxy-4-methylpentanoate <=> 2-Isopropylmaleate + H2O  (cytosol)
   Genes: CL_bin_20_GM000373 or (CL_bin_20_GM000373 and CL_bin_20_GM000656)

15. Methylmalonate semialdehyde dehydrogenase (MMSAD1), EC 1.2.1.27
   2-Methyl-3-oxopropanoate + CoA + NAD+ => CO2 + NADH + Propanoyl-CoA  (cytosol)

Genes: CL_bin_20_GM000745, CL_bin_20_GM000874, CL_bin_20_GM000746, CL_bin_20_GM000917, CL_bin_20_GM000372, CL_bin_20_GM000373, CL_bin_20_GM000656, CL_bin_20_GM000723, CL_bin_20_GM000744, CL_bin_20_GM001401